One subsystem of 983706.0 (lanl/friendlyNets), a genome-scale metabolic model of Bifidobacterium reuteri: 13 reactions and 1 gene.
The model file names no subsystems; reactions are grouped by the subsystem or pathway that their identifiers have in BiGG, VMH, KEGG or MetaCyc, so a group may be only a fragment of its pathway.

1. L-Glutamate:tRNA(Glu) ligase (AMP-forming), EC 6.1.1.17, 6.1.1.24
   tRNA-Glu + ATP + L-Glutamate => L-Glutamyl-tRNA-Glu + PPi + AMP + H+  (cytosol)
   Genes: WP_044089798.1 or WP_044089798.1

2. 5-aminolevulinate hydro-lyase (adding 5-aminolevulinate and cyclizing; porphobilinogen-forming), EC 4.2.1.24
   2 5-Aminolevulinate => 2 H2O + H+ + Porphobilinogen  (cytosol)

3. porphobilinogen:(4-[2-carboxyethyl]-3-[carboxymethyl]pyrrol-2-yl)methyltransferase (hydrolysing), EC 2.5.1.61, 4.3.1.8
   4 Porphobilinogen + H2O => Hydroxymethylbilane + 4 NH3  (cytosol)

4. Hydroxymethylbilane hydro-lyase(cyclizing), EC 4.2.1.75
   Hydroxymethylbilane => UroporphyrinogenIII + H2O  (cytosol)

5. S-Adenosyl-L-methionine:uroporphyrin-III C-methyltransferase, EC 2.1.1.107
   2 S-Adenosyl-L-methionine + UroporphyrinogenIII => 2 S-Adenosyl-homocysteine + H+ + Precorrin 2  (cytosol)

6. S-Adenosyl-L-methionine:uroporphyrin-III C-methyltransferase, EC 1.3.1.76
   Precorrin 2 + NAD => Sirohydrochlorin + NADH + 2 H+  (cytosol)

7. S-Adenosyl-L-methionine:uroporphyrin-III C-methyltransferase, EC 4.99.1.4
   Sirohydrochlorin + Fe2+ => 2 H+ + Siroheme  (cytosol)

8. ATP:cobinamide Cobeta-adenosyltransferase, EC 2.5.1.17
   ATP + H+ + Cobinamide => Triphosphate + Adenosyl cobinamide  (cytosol)

9. Adenosyl cobinamide kinase, EC 2.7.1.156
   Adenosyl cobinamide + ATP => Adenosyl cobinamide phosphate + ADP + H+  (cytosol)

10. Adenosyl cobinamide phosphate guanyltransferase, EC 2.7.7.62
   GTP + Adenosyl cobinamide phosphate => Adenosylcobinamide-GDP + PPi + H+  (cytosol)

11. Adenosylcobalamin 5'-phosphate synthase, EC 2.7.8.26
   alpha-Ribazole + Adenosylcobinamide-GDP => H+ + GMP + Calomide  (cytosol)

12. Nicotinate-nucleotide:dimethylbenzimidazole phospho-D-ribosyltransferase, EC 2.4.2.21
   Nicotinate ribonucleotide + Dimethylbenzimidazole => H+ + Niacin + alpha-Ribazole 5'-phosphate  (cytosol)

13. alpha-ribazole 5-phosphate phosphatase, EC 3.1.3.73
   alpha-Ribazole 5'-phosphate + H2O => alpha-Ribazole + Phosphate  (cytosol)

Subsystem: Porphyrin and chlorophyll metabolism